# ABC transporters - Streptomyces sp. VB1
KEGG pathway stvb02010
Organism: Streptomyces sp. VB1 (Prokaryotes > Bacteria > Actinomycetota > Streptomyces)
Derived from the reference map by orthology, which does not show that the pathway is active here.
Only part of this genome's gene assignments is listed here.
Class: Environmental Information Processing > Membrane transport

Interactions and regulation (reference wiring, genes placed by orthology):
* Orthophosphate is linked to the complex of pstB + pstA + pstC + pstS (relation type not given).
* Orthophosphoric monoester is linked to the complex of OH133_34680 [phnC] + phnE (relation type not given).
* Teichoic acid is linked to the complex of OH133_03780 [tagH]/OH133_23800 [tagH] + OH133_03785 [tagG]/OH133_23805 [tagG] (relation type not given).
* Alkanesulfonate is linked to the complex of OH133_06090 [ssuB] + OH133_06095 [ssuC] + OH133_06085 [ssuA] (relation type not given).
* Hemine is linked to the complex of OH133_05600 [hrtA] + OH133_05605 [hrtB] (relation type not given).
* Oleandomycin is linked to the complex of OH133_28115 [oleC4] + OH133_28110 [oleC5] (relation type not given).
* Spermidine/Putrescine is linked to the complex of OH133_00030 [potA] + OH133_00025 [potB]/OH133_09680 [potB] + OH133_00020 [potC]/OH133_09675 [potC] + OH133_00095 [potD]/OH133_09690 [potD]/OH133_09740 [potD] (relation type not given).
* Thiamine is linked to the complex of OH133_09790 [thiQ] + OH133_09795 [thiP] + OH133_09800 [thiB] (relation type not given).
* Molybdate is linked to the complex of OH133_18445 [modC] + modA (relation type not given).
* L-Glutamate is linked to the complex of OH133_05335 [gluA]/OH133_09200 [gluA] + OH133_05320 [gluD]/OH133_09215 [gluD] + OH133_05325 [gluC]/OH133_09210 [gluC] + OH133_05330 [gluB]/OH133_09205 [gluB] (relation type not given).
* 2-Aminoethylphosphonate is linked to the complex of OH133_24625 [phnV] + OH133_24615 [phnT] + OH133_24630 [phnS] + OH133_24620 [phnU] (relation type not given).
* Maltose/Maltodextrin is linked to ugpC/OH133_26855 [msmX]/OH133_30945 [msmX] (relation type not given).
* Betaine/Choline/L-Proline is linked to the complex of OH133_04285 [proV]/OH133_31440 [proV] + OH133_04280 [proW]/OH133_31445 [proW] + OH133_04275 [proX] (relation type not given).
* Betaine/Choline/L-Proline is linked to the complex of OH133_01680 [opuA] group (OH133_01680 [opuA], OH133_21520 [opuA], OH133_24140 [opuA], OH133_35180 [opuA]) + OH133_01715 [opuBD] group (OH133_01715 [opuBD], OH133_01720 [opuBD], OH133_21525 [opuBD], OH133_21530 [opuBD], OH133_24135 [opuBD], OH133_24145 [opuBD], OH133_35170 [opuBD], OH133_35175 [opuBD]) + OH133_01710 [opuC] group (OH133_01710 [opuC], OH133_21535 [opuC], OH133_24130 [opuC], OH133_35165 [opuC]) (relation type not given).
* Galactose oligosaccharide/Cyclomaltodextrin/Maltodextrin is linked to the complex of ugpC/OH133_26855 [msmX]/OH133_30945 [msmX] + OH133_28385 [ganQ] + OH133_28380 [ganP] + OH133_28375 [cycB] (relation type not given).
* L-Valine/L-Leucine/L-Isoleucine is linked to the complex of OH133_05060 [livF]/OH133_06830 [livF]/OH133_29590 [livF] + OH133_05055 [livG]/OH133_06825 [livG]/OH133_29595 [livG] + OH133_05045 [livM]/OH133_29600 [livM] + OH133_05050 [livH]/OH133_06820 [livH]/OH133_29605 [livH] + OH133_06815 [livK]/OH133_16010 [livK]/OH133_29610 [livK] (relation type not given).
* Melibiose/Raffinose/Isomaltotriose is linked to the complex of ugpC/OH133_26855 [msmX]/OH133_30945 [msmX] + OH133_26900 [msmG] + OH133_26895 [msmF] + OH133_26890 [msmE] (relation type not given).
* Mannitol/D-Sorbitol is linked to the complex of ugpC/OH133_26855 [msmX]/OH133_30945 [msmX] + OH133_01410 [smoG] + OH133_01405 [smoF] + OH133_01400 [smoE] (relation type not given).
* D-Methionine is linked to the complex of OH133_32455 [metI] + OH133_32460 [metQ] (relation type not given).
* Sucrose/Maltose/alpha,alpha-Trehalose is linked to the complex of OH133_23870 [aglE] + ugpC/OH133_26855 [msmX]/OH133_30945 [msmX] + OH133_23860 [aglG] + OH133_23865 [aglF] (relation type not given).
* Aldotetraouronic acid is linked to the complex of OH133_35770 [lplC] + OH133_35775 [lplB] + OH133_35780 [lplA] (relation type not given).
* Oligopeptide is linked to the complex of OH133_12745 [oppF]/OH133_12770 [oppF] + OH133_12750 [oppD]/OH133_12775 [oppD] + OH133_12755 [oppC]/OH133_12780 [oppC] + OH133_12760 [oppB]/OH133_12785 [oppB] + OH133_12765 [oppA]/OH133_12790 [oppA] (relation type not given).
* N-Acetyl-D-glucosamine is linked to the complex of OH133_06640 [ngcG] + OH133_06645 [ngcF] + ngcE (relation type not given).
* Cellobiose is linked to the complex of ugpC/OH133_26855 [msmX]/OH133_30945 [msmX] + OH133_16975 [cebG]/OH133_24855 [cebG] + OH133_16970 [cebF]/OH133_24850 [cebF] + OH133_16965 [cebE]/OH133_24845 [cebE] (relation type not given).
* alpha-1,5-L-Arabinobiose/alpha-1,5-L-Arabinotriose/alpha-1,5-L-Arabinotetraose is linked to ugpC/OH133_26855 [msmX]/OH133_30945 [msmX] (relation type not given).
* Chitobiose is linked to the complex of OH133_05720 [dasC]/OH133_12095 [dasC]/OH133_24030 [dasC] + OH133_05715 [dasB]/OH133_12100 [dasB]/OH133_24025 [dasB] + OH133_02235 [dasA] group (OH133_02235 [dasA], OH133_05705 [dasA], OH133_12105 [dasA], OH133_24020 [dasA]) + ugpC/OH133_26855 [msmX]/OH133_30945 [msmX] (relation type not given).
* Xylobiose is linked to the complex of OH133_03060 [bxlG] + OH133_03065 [bxlF] + OH133_03070 [bxlE] (relation type not given).
* Phospholipid is linked to the complex of OH133_04095 [mlaF] + OH133_04085 [mlaE]/OH133_04090 [mlaE] + OH133_04055 [mlaD] group (OH133_04055 [mlaD], OH133_04060 [mlaD], OH133_04065 [mlaD], OH133_04070 [mlaD], OH133_04075 [mlaD], OH133_04080 [mlaD]) (relation type not given).
* Coelichelin/Fe-enterobactin is linked to the complex of OH133_35045 [fepB] group (OH133_35045 [fepB], OH133_36300 [desE], OH133_07085 [fagD], OH133_10250 [fagD], OH133_16790 [fagD], OH133_27895 [fagD], OH133_36225 [fagD], OH133_36725 [fagD]) + OH133_07080 [fepD] group (OH133_07080 [fepD], OH133_10265 [fepD], OH133_16775 [fepD], OH133_35055 [fepD], OH133_36230 [fepD], OH133_36710 [fepD]) + OH133_10255 [fepC] group (OH133_10255 [fepC], OH133_16785 [fepC], OH133_30550 [fepC], OH133_36240 [fepC], OH133_36720 [fepC]) + OH133_07075 [fepG] group (OH133_07075 [fepG], OH133_10260 [fepG], OH133_16780 [fepG], OH133_35060 [fepG], OH133_36235 [fepG], OH133_36715 [fepG]) (relation type not given).
* Fe(III)hydroxamate is linked to the complex of OH133_01915 [fhuD] + OH133_01920 [fhuB] + OH133_01910 [fhuC] (relation type not given).
* D-Glucose/D-Mannose is linked to ugpC/OH133_26855 [msmX]/OH133_30945 [msmX] (relation type not given).
* Adenosine/Inosine/Uridine is linked to the complex of OH133_13985 [bmpA] + OH133_13970 [nupC] + OH133_13980 [nupA] + OH133_13975 [nupB] (relation type not given).
* Zinc cation is linked to the complex of OH133_26455 [znuC] + OH133_26450 [znuB] + OH133_26460 [znuA] (relation type not given).
* D-Xylose is linked to the complex of OH133_00555 [xylG]/OH133_06625 [xylG] + OH133_00560 [xylH]/OH133_06620 [xylH] + OH133_00550 [xylF]/OH133_06630 [xylF] (relation type not given).
* AI-2/D-Ribose/D-Xylose is linked to the complex of OH133_04450 [rbsA]/OH133_04725 [rbsA] + OH133_04720 [rbsC] + OH133_04445 [rbsB]/OH133_04715 [rbsB] (relation type not given).
* D-Galactofuranose is linked to the complex of OH133_36135 [ytfQ] + OH133_36140 [ytfR] + OH133_36145 [ytfT]/OH133_36150 [ytfT] (relation type not given).
* Biotin is linked to OH133_25895 [bioY] (relation type not given).
* Biotin is linked to the complex of OH133_27690 [ecfT] + OH133_25895 [bioY] (relation type not given).

Genes:
* OH133_05055: ABC transporter ATP-binding protein [K01995]
* OH133_06825: ABC transporter ATP-binding protein [K01995]
* OH133_29595: ABC transporter ATP-binding protein [K01995]
* OH133_05060: ABC transporter ATP-binding protein [K01996]
* OH133_06830: ATP-binding cassette domain-containing protein [K01996]
* OH133_29590: ABC transporter ATP-binding protein [K01996]
* OH133_05050: branched-chain amino acid ABC transporter permease [K01997]
* OH133_06820: ABC transporter permease [K01997]
* OH133_29605: branched-chain amino acid ABC transporter permease [K01997]
* OH133_05045: branched-chain amino acid ABC transporter permease [K01998]
* OH133_29600: branched-chain amino acid ABC transporter permease [K01998]
* OH133_06815: ABC transporter substrate-binding protein [K01999]
* OH133_16010: ABC transporter substrate-binding protein [K01999]
* OH133_29610: branched-chain amino acid ABC transporter substrate-binding protein [K01999]
* OH133_04285: glycine betaine/L-proline ABC transporter ATP-binding protein [K02000; EC 7.6.2.9]
* OH133_31440: glycine betaine/L-proline ABC transporter ATP-binding protein [K02000; EC 7.6.2.9]
* OH133_04280: ABC transporter permease subunit [K02001]
* OH133_31445: ABC transporter permease/substrate binding protein [K02001]
* OH133_04275: ABC transporter substrate-binding protein [K02002]
* OH133_18445: ABC transporter permease [K02017; EC 7.3.2.5]
* modA (OH133_18440): (GenBank) molybdate ABC transporter substrate-binding protein [K02020]
* pstB (OH133_20625): (GenBank) phosphate ABC transporter ATP-binding protein PstB [K02036; EC 7.3.2.1]
* pstC (OH133_20635): (GenBank) phosphate ABC transporter permease subunit PstC [K02037]
* pstA (OH133_20630): (GenBank) phosphate ABC transporter permease PstA [K02038]
* pstS (OH133_20640): (GenBank) phosphate ABC transporter substrate-binding protein PstS [K02040]
* OH133_34680: ATP-binding cassette domain-containing protein [K02041; EC 7.3.2.2]
* phnE (OH133_34675): (GenBank) phosphonate ABC transporter, permease protein PhnE [K02042]
* OH133_09790: ABC transporter ATP-binding protein [K02062; EC 7.6.2.15]
* OH133_09795: iron ABC transporter permease [K02063]
* OH133_09800: thiamine ABC transporter substrate-binding protein [K02064]
* OH133_04095: ATP-binding cassette domain-containing protein [K02065]
* OH133_04085: ABC transporter permease [K02066]
* OH133_04090: ABC transporter permease [K02066]
* OH133_04055: MCE family protein [K02067]
* OH133_04060: MCE family protein [K02067]
* OH133_04065: MCE family protein [K02067]
* OH133_04070: MCE family protein [K02067]
* OH133_04075: MCE family protein [K02067]
* OH133_04080: MCE family protein [K02067]
* OH133_32455: ABC transporter permease [K02072]
* OH133_32460: MetQ/NlpA family ABC transporter substrate-binding protein [K02073]
* OH133_25895: biotin transporter BioY [K03523]
* OH133_01710: ABC transporter substrate-binding protein [K05845]
* OH133_21535: ABC transporter substrate-binding protein [K05845]
* OH133_24130: glycine betaine ABC transporter substrate-binding protein [K05845]
* OH133_35165: ABC transporter substrate-binding protein [K05845]
* OH133_01715: ABC transporter permease [K05846]
* OH133_01720: ABC transporter permease [K05846]
* OH133_21525: ABC transporter permease [K05846]
* OH133_21530: ABC transporter permease [K05846]
* OH133_24135: ABC transporter permease [K05846]
* OH133_24145: ABC transporter permease [K05846]
* OH133_35170: ABC transporter permease [K05846]
* OH133_35175: ABC transporter permease [K05846]
* OH133_01680: ATP-binding cassette domain-containing protein [K05847; EC 7.6.2.9]
* OH133_21520: betaine/proline/choline family ABC transporter ATP-binding protein [K05847; EC 7.6.2.9]
* OH133_24140: betaine/proline/choline family ABC transporter ATP-binding protein [K05847; EC 7.6.2.9]
* OH133_35180: ABC transporter ATP-binding protein [K05847; EC 7.6.2.9]
* rbsD (OH133_04435): D-ribose pyranase [K06726; EC 5.4.99.62]
* OH133_13985: BMP family ABC transporter substrate-binding protein [K07335]
* OH133_03785: ABC transporter permease [K09692]
* OH133_23805: ABC transporter permease [K09692]
* OH133_03780: ABC transporter ATP-binding protein [K09693; EC 7.5.2.4]
* OH133_23800: ABC transporter ATP-binding protein [K09693; EC 7.5.2.4]
* ftsX (OH133_23910): (GenBank) permease-like cell division protein FtsX [K09811]
* ftsE (OH133_23905): (GenBank) cell division ATP-binding protein FtsE [K09812]
* OH133_05605: ABC transporter permease [K09813]
* OH133_05600: ABC transporter ATP-binding protein [K09814; EC 7.6.2.-]
* OH133_26460: metal ABC transporter substrate-binding protein [K09815]
* OH133_26450: metal ABC transporter permease [K09816]
* OH133_26455: metal ABC transporter ATP-binding protein [K09817; EC 7.2.2.20]
* OH133_05330: glutamate ABC transporter substrate-binding protein [K10005]
* OH133_09205: glutamate ABC transporter substrate-binding protein [K10005]
* OH133_05325: amino acid ABC transporter permease [K10006]
* OH133_09210: amino acid ABC transporter permease [K10006]
* OH133_05320: amino acid ABC transporter permease [K10007]
* OH133_09215: amino acid ABC transporter permease [K10007]
* OH133_05335: amino acid ABC transporter ATP-binding protein [K10008; EC 7.4.2.1]
* OH133_09200: amino acid ABC transporter ATP-binding protein [K10008; EC 7.4.2.1]
* ugpC (OH133_21140): (GenBank) sn-glycerol-3-phosphate ABC transporter ATP-binding protein UgpC [K10112; EC 7.5.2.-]
* OH133_26855: ABC transporter ATP-binding protein [K10112; EC 7.5.2.-]
* OH133_30945: ABC transporter ATP-binding protein [K10112; EC 7.5.2.-]
* OH133_26890: extracellular solute-binding protein [K10117]
* OH133_26895: sugar ABC transporter permease [K10118]
* OH133_26900: carbohydrate ABC transporter permease [K10119]
* ngcE (OH133_06650): (GenBank) N-acetylglucosamine/diacetylchitobiose ABC transporter substrate-binding protein [K10200]
* OH133_06645: sugar ABC transporter permease [K10201]
* OH133_06640: carbohydrate ABC transporter permease [K10202]
* OH133_01400: sugar ABC transporter substrate-binding protein [K10227]
* OH133_01405: sugar ABC transporter permease [K10228]
* OH133_01410: carbohydrate ABC transporter permease [K10229]
* OH133_23870: ABC transporter substrate-binding protein [K10232]
* OH133_23865: sugar ABC transporter permease [K10233]
* OH133_23860: carbohydrate ABC transporter permease [K10234]
* OH133_16965: extracellular solute-binding protein [K10240]
* OH133_24845: ABC transporter substrate-binding protein [K10240]
* OH133_16970: sugar ABC transporter permease [K10241]
* OH133_24850: sugar ABC transporter permease [K10241]
* OH133_16975: carbohydrate ABC transporter permease [K10242]
* OH133_24855: carbohydrate ABC transporter permease [K10242]
* OH133_04445: substrate-binding domain-containing protein [K10439]
* OH133_04715: substrate-binding domain-containing protein [K10439]
* OH133_04720: ABC transporter permease [K10440]
* OH133_04450: sugar ABC transporter ATP-binding protein [K10441; EC 7.5.2.7]
* OH133_04725: sugar ABC transporter ATP-binding protein [K10441; EC 7.5.2.7]
* OH133_00550: substrate-binding domain-containing protein [K10543]
* OH133_06630: sugar ABC transporter substrate-binding protein [K10543]
* OH133_00560: sugar ABC transporter permease [K10544]
* OH133_06620: sugar ABC transporter permease [K10544]
* OH133_00555: ATP-binding cassette domain-containing protein [K10545; EC 7.5.2.10]
* OH133_06625: ATP-binding cassette domain-containing protein [K10545; EC 7.5.2.10]
* OH133_36140: sugar ABC transporter ATP-binding protein [K10820; EC 7.5.2.9]
* OH133_12745: dipeptide ABC transporter ATP-binding protein [K10823]
* OH133_12770: dipeptide ABC transporter ATP-binding protein [K10823]
* OH133_01910: ABC transporter ATP-binding protein [K10829; EC 7.2.2.16]
* OH133_00095: spermidine/putrescine ABC transporter substrate-binding protein [K11069]
* OH133_09690: spermidine/putrescine ABC transporter substrate-binding protein [K11069]
* OH133_09740: spermidine/putrescine ABC transporter substrate-binding protein [K11069]
* OH133_00020: ABC transporter permease [K11070]
* OH133_09675: ABC transporter permease [K11070]
* OH133_00025: ABC transporter permease [K11071]
* OH133_09680: ABC transporter permease [K11071]
* OH133_00030: ABC transporter ATP-binding protein [K11072; EC 7.6.2.11]
* OH133_24630: 2-aminoethylphosphonate ABC transporter substrate-binding protein [K11081]
* OH133_24625: ABC transporter permease subunit [K11082]
* OH133_24620: 2-aminoethylphosphonate ABC transporter permease subunit [K11083]
* OH133_24615: ABC transporter ATP-binding protein [K11084]
* OH133_34840: ABC transporter ATP-binding protein/permease [K14698; EC 7.-.-.-]
* OH133_34845: ABC transporter ATP-binding protein/permease [K14699; EC 7.-.-.-]
* OH133_06085: aliphatic sulfonate ABC transporter substrate-binding protein [K15553]
* OH133_06095: ABC transporter permease [K15554]
* OH133_06090: ABC transporter ATP-binding protein [K15555; EC 7.6.2.14]
* OH133_12765: ABC transporter substrate-binding protein [K15580]
* OH133_12790: ABC transporter substrate-binding protein [K15580]
* OH133_12760: ABC transporter permease [K15581]
* OH133_12785: ABC transporter permease [K15581]
* OH133_12755: ABC transporter permease [K15582]
* OH133_12780: ABC transporter permease [K15582]
* OH133_12750: ABC transporter ATP-binding protein [K15583]
* OH133_12775: ABC transporter ATP-binding protein [K15583]
* OH133_28375: extracellular solute-binding protein [K15770]
* OH133_28380: sugar ABC transporter permease [K15771]
* OH133_28385: sugar ABC transporter permease [K15772]
* OH133_01815: ABC transporter ATP-binding protein/permease [K16012]
* OH133_01820: ATP-binding cassette domain-containing protein [K16013]
* cydD (OH133_19130): (GenBank) thiol reductant ABC exporter subunit CydD [K16014]
* OH133_27690: energy-coupling factor transporter transmembrane protein EcfT [K16785]
* OH133_35780: extracellular solute-binding protein [K17318]
* OH133_35775: ABC transporter permease subunit [K17319]
* OH133_35770: carbohydrate ABC transporter permease [K17320]
* OH133_03070: extracellular solute-binding protein [K17326]
* OH133_03065: sugar ABC transporter permease [K17327]
* OH133_03060: carbohydrate ABC transporter permease [K17328]
* OH133_02235: extracellular solute-binding protein [K17329]
* OH133_05705: extracellular solute-binding protein [K17329]
* OH133_12105: sugar ABC transporter substrate-binding protein [K17329]
* OH133_24020: extracellular solute-binding protein [K17329]
* OH133_05715: sugar ABC transporter permease [K17330]
* OH133_12100: sugar ABC transporter permease [K17330]
* OH133_24025: sugar ABC transporter permease [K17330]
* OH133_05720: carbohydrate ABC transporter permease [K17331]
* OH133_12095: carbohydrate ABC transporter permease [K17331]
* OH133_24030: carbohydrate ABC transporter permease [K17331]
* OH133_36415: ATP-binding cassette domain-containing protein [K18230]
* OH133_28115: ATP-binding cassette domain-containing protein [K18232]
* OH133_28110: ABC transporter permease [K18233]
* OH133_26740: ABC transporter ATP-binding protein/permease [K18887]
* OH133_26735: ABC transporter ATP-binding protein/permease [K18888]
* OH133_35045: ABC transporter substrate-binding protein [K23185]
* OH133_07080: iron chelate uptake ABC transporter family permease subunit [K23186]
* OH133_10265: iron chelate uptake ABC transporter family permease subunit [K23186]
* OH133_16775: iron ABC transporter permease [K23186]
* OH133_35055: iron chelate uptake ABC transporter family permease subunit [K23186]
* OH133_36230: iron ABC transporter permease [K23186]
* OH133_36710: iron ABC transporter permease [K23186]
* OH133_07075: iron chelate uptake ABC transporter family permease subunit [K23187]
* OH133_10260: iron chelate uptake ABC transporter family permease subunit [K23187]
* OH133_16780: iron ABC transporter permease [K23187]
* OH133_35060: iron chelate uptake ABC transporter family permease subunit [K23187]
* OH133_36235: iron chelate uptake ABC transporter family permease subunit [K23187]
* OH133_36715: iron ABC transporter permease [K23187]
* OH133_10255: ABC transporter ATP-binding protein [K23188; EC 7.2.2.17, 7.2.2.-]
* OH133_16785: ABC transporter ATP-binding protein [K23188; EC 7.2.2.17, 7.2.2.-]
* OH133_30550: ABC transporter ATP-binding protein [K23188; EC 7.2.2.17, 7.2.2.-]
* OH133_36240: ABC transporter ATP-binding protein [K23188; EC 7.2.2.17, 7.2.2.-]
* OH133_36720: ABC transporter ATP-binding protein [K23188; EC 7.2.2.17, 7.2.2.-]
* OH133_01915: iron-siderophore ABC transporter substrate-binding protein [K23227]
* OH133_01920: iron ABC transporter permease [K23228]
* OH133_36135: ABC transporter substrate-binding protein [K23508]
* OH133_36145: ABC transporter permease [K23509]
* OH133_36150: ABC transporter permease [K23509]
* OH133_13975: ABC transporter permease [K23535]
* OH133_13970: ABC transporter permease [K23536]
* OH133_13980: ABC transporter ATP-binding protein [K23537]
* OH133_07085: iron-siderophore ABC transporter substrate-binding protein [K25286]
* OH133_10250: iron-siderophore ABC transporter substrate-binding protein [K25286]
* OH133_16790: iron-siderophore ABC transporter substrate-binding protein [K25286]
* OH133_27895: iron-siderophore ABC transporter substrate-binding protein [K25286]
* OH133_36225: iron-siderophore ABC transporter substrate-binding protein [K25286]
* OH133_36725: iron-siderophore ABC transporter substrate-binding protein [K25286]
* OH133_36300: ABC transporter substrate-binding protein [K25287]
